One subsystem of blankName (bioengtaltech/eciYali5-GEM), a genome-scale metabolic model of Yarrowia lipolytica CLIB122: 42 reactions and 27 genes.

1. acetyl-CoA synthetase nuclear
   acetate [nucleus] + ATP [nucleus] + coenzyme A [nucleus] + 0.00213856 prot_Q6C2Q5 [cytoplasm] -> acetyl-CoA [nucleus] + AMP [nucleus] + diphosphate [nucleus]
   Genes: YALI0F05962g Closed in the default model.

2. alcohol dehydrogenase (ethanol to acetaldehyde)
   NAD + ethanol + 0.003425 prot_Q6CGX5 -> H+_p+1 + NADH + acetaldehyde  (cytoplasm)
   Genes: YALI0A15147g

3. diphosphoglyceromutase (reversible)
   H+_p+1 + 2,3-bisphospho-D-glyceric acid + 1.39512 prot_Q6CFX7 -> 1,3-bisphospho-D-glycerate  (cytoplasm)
   Genes: YALI0B02728g

4. diphosphoglyceromutase
   1,3-bisphospho-D-glycerate + 6.32824 prot_Q6CFX7 -> H+_p+1 + 2,3-bisphospho-D-glyceric acid  (cytoplasm)
   Genes: YALI0B02728g

5. glyceraldehyde-3-phosphate dehydrogenase (reversible)
   H+_p+1 + NADH + 1,3-bisphospho-D-glycerate + 0.115421 prot_Q6CCU7 -> NAD + phosphate + glyceraldehyde 3-phosphate  (cytoplasm)
   Genes: YALI0C06369g

6. triose-phosphate isomerase (reversible)
   glyceraldehyde 3-phosphate + 0.182849 prot_Q6C2T9 -> dihydroxyacetone phosphate  (cytoplasm)
   Genes: YALI0F05214g

7. triose-phosphate isomerase
   dihydroxyacetone phosphate + 0.0148944 prot_Q6C2T9 -> glyceraldehyde 3-phosphate  (cytoplasm)
   Genes: YALI0F05214g

8. fructose-bisphosphate aldolase (reversible)
   dihydroxyacetone phosphate + glyceraldehyde 3-phosphate + 0.77654 prot_Q6C4K5 -> D-fructose 1,6-bisphosphate  (cytoplasm)
   Genes: YALI0E26004g

9. fructose-bisphosphatase
   H2O + D-fructose 1,6-bisphosphate + 2.08039 prot_Q6CGV1 -> D-fructose 6-phosphate + phosphate  (cytoplasm)
   Genes: YALI0A15972g

10. glucose-6-phosphate isomerase (reversible)
   D-fructose 6-phosphate + 0.0264714 prot_Q6C2I1 -> D-glucose 6-phosphate  (cytoplasm)
   Genes: YALI0F07711g

11. glucose-6-phosphate isomerase
   D-glucose 6-phosphate + 0.00622293 prot_Q6C2I1 -> D-fructose 6-phosphate  (cytoplasm)
   Genes: YALI0F07711g

12. phosphofructokinase
   ATP + D-fructose 6-phosphate + 0.0807291 prot_P59680 -> H+_p+1 + ADP + D-fructose 1,6-bisphosphate  (cytoplasm)
   Genes: YALI0D16357g

13. pyruvate decarboxylase (acetoin-forming)
   pyruvate + H+_p+1 + acetaldehyde + 0.0841787 prot_Q6C9L5 -> (R)-acetoin + carbon dioxide  (cytoplasm)
   Genes: YALI0D10131g

14. pyruvate decarboxylase (acetoin-forming)
   pyruvate + H+_p+1 + acetaldehyde + 0.088858 prot_Q6CA04 -> (R)-acetoin + carbon dioxide  (cytoplasm)
   Genes: YALI0D06930g

15. pyruvate kinase
   H+_p+1 + phosphoenolpyruvate + ADP + 0.0678496 prot_P30614 -> pyruvate + ATP  (cytoplasm)
   Genes: YALI0F09185g

16. fructose-bisphosphate aldolase
   D-fructose 1,6-bisphosphate + 0.172102 prot_Q6C4K5 -> dihydroxyacetone phosphate + glyceraldehyde 3-phosphate  (cytoplasm)
   Genes: YALI0E26004g

17. glyceraldehyde-3-phosphate dehydrogenase
   NAD + phosphate + glyceraldehyde 3-phosphate + 0.0717321 prot_Q6CCU7 -> H+_p+1 + NADH + 1,3-bisphospho-D-glycerate  (cytoplasm)
   Genes: YALI0C06369g

18. phosphoglycerate kinase
   ADP + 1,3-bisphospho-D-glycerate + 0.0129132 prot_P29407 -> ATP + 3-phosphoglycerate  (cytoplasm)
   Genes: YALI0D12400g

19. phosphoglycerate kinase (reversible)
   ATP + 3-phosphoglycerate + 0.0351318 prot_P29407 -> ADP + 1,3-bisphospho-D-glycerate  (cytoplasm)
   Genes: YALI0D12400g

20. phosphoglycerate mutase
   3-phosphoglycerate + 0.0144439 prot_Q6CFX7 -> 2-phospho-D-glyceric acid  (cytoplasm)
   Genes: YALI0B02728g

21. enolase
   2-phospho-D-glyceric acid + 0.50396 prot_Q6C1F3 -> phosphoenolpyruvate + H2O  (cytoplasm)
   Genes: YALI0F16819g

22. enolase (reversible)
   phosphoenolpyruvate + H2O + 0.385693 prot_Q6C1F3 -> 2-phospho-D-glyceric acid  (cytoplasm)
   Genes: YALI0F16819g

23. phosphoglycerate mutase (reversible)
   2-phospho-D-glyceric acid + 1.21443 prot_Q6CFX7 -> 3-phosphoglycerate  (cytoplasm)
   Genes: YALI0B02728g

24. phosphoglucomutase
   D-glucose 6-phosphate + 2.0542 prot_Q6C7B8 -> D-glucose 1-phosphate  (cytoplasm)
   Genes: YALI0E02090g

25. phosphoglucomutase (reversible)
   D-glucose 1-phosphate + 1.24272 prot_Q6C7B8 -> D-glucose 6-phosphate  (cytoplasm)
   Genes: YALI0E02090g

26. aldehyde dehydrogenase (acetaldehyde, NADP)
   acetaldehyde + H2O + NADP(+) + 1.19489 prot_Q6CD79 -> 2 H+_p+1 + acetate + NADPH  (cytoplasm)
   Genes: YALI0C03025g Closed in the default model.

27. acetyl-CoA synthetase
   ATP + acetate + coenzyme A + 0.00213856 prot_Q6C2Q5 -> diphosphate + acetyl-CoA + AMP  (cytoplasm)
   Genes: YALI0F05962g

28. acetaldehyde dehydrogenase
   NAD + acetaldehyde + H2O + 2.17898 prot_Q6C9V7 -> H+_p+1 + NADH + acetate  (cytoplasm)
   Genes: YALI0D07942g Closed in the default model.

29. acetaldehyde dehydrogenase
   NAD + acetaldehyde + H2O + 1.70979 prot_Q6C2W9 -> H+_p+1 + NADH + acetate  (cytoplasm)
   Genes: YALI0F04444g Closed in the default model.

30. acetaldehyde condensation
   2 acetaldehyde + 7.01179 prot_Q6C9L5 -> (R)-acetoin  (cytoplasm)
   Genes: YALI0D10131g

31. acetaldehyde condensation
   2 acetaldehyde + 2.51248 prot_Q6CA04 -> (R)-acetoin  (cytoplasm)
   Genes: YALI0D06930g

32. alcohol dehydrogenase (ethanol to acetaldehyde)
   NAD + ethanol + 0.00343102 prot_Q6CGT5 -> H+_p+1 + NADH + acetaldehyde  (cytoplasm)
   Genes: YALI0A16379g

33. alcohol dehydrogenase (ethanol to acetaldehyde)
   NAD + ethanol + 0.00343778 prot_Q6C7T0 -> H+_p+1 + NADH + acetaldehyde  (cytoplasm)
   Genes: YALI0D25630g

34. alcohol dehydrogenase (ethanol to acetaldehyde)
   NAD + ethanol + 0.00347722 prot_Q6C6P0 -> H+_p+1 + NADH + acetaldehyde  (cytoplasm)
   Genes: YALI0E07766g

35. alcohol dehydrogenase (ethanol to acetaldehyde)
   NAD + ethanol + 0.00345509 prot_F2Z678 -> H+_p+1 + NADH + acetaldehyde  (cytoplasm)
   Genes: YALI0E17787g

36. aldehyde dehydrogenase (acetylaldehyde, NAD)
   H2O [mitochondrion] + NAD [mitochondrion] + acetaldehyde [mitochondrion] + 0.0654201 prot_Q6C7J6 [cytoplasm] -> acetate [mitochondrion] + 2 H+_p+1 [mitochondrion] + NADH [mitochondrion]
   Genes: YALI0E00264g

37. acetyl-CoA synthetase
   acetate [mitochondrion] + ATP [mitochondrion] + coenzyme A [mitochondrion] + 0.00213856 prot_Q6C2Q5 [cytoplasm] -> diphosphate [mitochondrion] + AMP [mitochondrion] + acetyl-CoA [mitochondrion]
   Genes: YALI0F05962g Closed in the default model.

38. mitochondrial alcohol dehydrogenase
   acetaldehyde [mitochondrion] + H+_p+1 [mitochondrion] + NADH [mitochondrion] + 0.406702 prot_Q6BZZ4 [cytoplasm] -> NAD [mitochondrion] + ethanol [mitochondrion]
   Genes: YALI0F29623g

39. aldehyde dehydrogenase (acetylaldehyde, NADP)
   NADP(+) [mitochondrion] + H2O [mitochondrion] + acetaldehyde [mitochondrion] + 0.0654201 prot_Q6C7J6 [cytoplasm] -> NADPH [mitochondrion] + acetate [mitochondrion] + 2 H+_p+1 [mitochondrion]
   Genes: YALI0E00264g Closed in the default model.

40. hexokinase (D-glucose:ATP)
   ATP + D-glucose + 9.84265 prot_F2Z672 -> H+_p+1 + ADP + D-glucose 6-phosphate  (cytoplasm)
   Genes: YALI0B22308g

41. hexokinase (D-glucose:ATP)
   ATP + D-glucose + 8.06771 prot_Q6C5S9 -> H+_p+1 + ADP + D-glucose 6-phosphate  (cytoplasm)
   Genes: YALI0E15488g

42. phosphoenolpyruvate carboxykinase
   ATP + oxaloacetate + 0.453501 prot_Q6CBN4 -> phosphoenolpyruvate + ADP + carbon dioxide  (cytoplasm)
   Genes: YALI0C16995g

Genes: YALI0F05214g, YALI0F05962g, YALI0A15147g, YALI0A16379g, YALI0D25630g, YALI0E07766g, YALI0E17787g, YALI0F29623g, YALI0C03025g, YALI0E00264g, YALI0D07942g, YALI0F04444g, YALI0B02728g, YALI0F16819g, YALI0A15972g, YALI0E26004g, YALI0F07711g, YALI0C06369g, YALI0B22308g, YALI0E15488g, YALI0C16995g, YALI0D16357g, YALI0E02090g, YALI0D12400g, YALI0D10131g, YALI0D06930g, YALI0F09185g

Subsystem: Glycolysis/Gluconeogenesis